One subsystem of Lactobacillus collinoides DSM 20515 = JCM 1123 (Tjmoutinho/Lactobacillus), a genome-scale metabolic model of Secundilactobacillus collinoides DSM 20515 = JCM 1123: 7 reactions and 4 genes.
The model file names no subsystems; reactions are grouped by the subsystem or pathway that their identifiers have in BiGG, VMH, KEGG or MetaCyc, so a group may be only a fragment of its pathway.

- H2O + N-acetyl-LL-2,6-diaminopimelate <=> Acetate + LL-2,6-Diaminopimelate in the cytosol. N6-Acetyl-LL-2,6-diaminoheptanedioate amidohydrolase (EC 3.5.1.47), encoded by 1423733_._4_._peg_._2024.
- LL-2,6-Diaminopimelate <=> meso-2,6-Diaminopimelate in the cytosol. LL-2,6-Diaminoheptanedioate 2-epimerase (EC 5.1.1.7), encoded by 1423733_._4_._peg_._1159.
- H+ + meso-2,6-Diaminopimelate <=> CO2 + L-Lysine in the cytosol. meso-2,6-diaminoheptanedioate carboxy-lyase (L-lysine-forming) (EC 4.1.1.20), encoded by 1423733_._4_._peg_._2026.
- ATP + meso-2,6-Diaminopimelate + UDP-N-acetylmuramoyl-L-alanyl-D-glutamate => ADP + Phosphate + H+ + UDP-N-acetylmuramoyl-L-alanyl-D-gamma-glutamyl-meso-2-6-diaminopimelate in the cytosol. UDP-N-acetylmuramoyl-L-alanyl-D-glutamate:(L)-meso-2,6-diaminoheptanedioate gamma-ligase (ADP-forming) (EC 6.3.2.13), no gene assigned.
- ATP + Ala-Ala + UDP-N-acetylmuramoyl-L-alanyl-D-gamma-glutamyl-meso-2-6-diaminopimelate => ADP + Phosphate + H+ + UDP-N-acetylmuramoyl-L-alanyl-D-glutamyl-6-carboxy-L-lysyl-D-alanyl- D-alanine in the cytosol. UDP-N-acetylmuramoyl-L-alanyl-D-glutamyl-meso-2,6-diaminoheptanedioate:D-alanyl-D-alanine ligase(ADP-forming) (EC 6.3.2.10, 6.3.2.15), no gene assigned.
- L-2-Amino-6-oxopimelate => H2O + H+ + tetrahydrodipicolinate in the cytosol. rxn03012 (EC 3.5.99.-), no gene assigned.
- H2O + Acetyl-CoA + tetrahydrodipicolinate <=> CoA + L-2-Acetamido-6-oxopimelate in the cytosol. Acetyl-CoA:L-2,3,4,5-tetrahydrodipicolinate N2-acetyltransferase (EC 2.3.1.89), encoded by 1423733_._4_._peg_._2025.

Genes: 1423733_._4_._peg_._2025, 1423733_._4_._peg_._1159, 1423733_._4_._peg_._2024, 1423733_._4_._peg_._2026

Subsystem: Lysine biosynthesis